A KEGG organism pathway
Organism: Helicobacter hepaticus (Prokaryotes > Bacteria > Campylobacterota > Helicobacter)
Genes are placed on KEGG's reference pathway by orthology. The organism may not use every step.

Reaction sequence 1
1) Pyruvate => (S)-2-Acetolactate. (S)-2-Acetolactate + CO2 <=> 2 Pyruvate (R00226, EC 2.2.1.6). Catalysed by acetolactate synthase I/II/III large subunit: ilvI (HH_0864); acetolactate synthase I/III small subunit: ilvH (HH_0863).
2) (S)-2-Acetolactate <=> 3-Hydroxy-3-methyl-2-oxobutanoic acid (R05071, EC 1.1.1.86). Catalysed by ketol-acid reductoisomerase: ilvC (HH_1204).
3) 3-Hydroxy-3-methyl-2-oxobutanoic acid => (R)-2,3-Dihydroxy-3-methylbutanoate. (R)-2,3-Dihydroxy-3-methylbutanoate + NADP+ <=> 3-Hydroxy-3-methyl-2-oxobutanoic acid + NADPH + H+ (R04440, EC 1.1.1.86). Catalysed by ketol-acid reductoisomerase: ilvC.
- Alternative to steps 2-3: (S)-2-Acetolactate => (R)-2,3-Dihydroxy-3-methylbutanoate. (R)-2,3-Dihydroxy-3-methylbutanoate + NADP+ <=> (S)-2-Acetolactate + NADPH + H+ (R04439, EC 1.1.1.86). Catalysed by ketol-acid reductoisomerase: ilvC.
4) (R)-2,3-Dihydroxy-3-methylbutanoate => 3-Methyl-2-oxobutanoic acid. (R)-2,3-Dihydroxy-3-methylbutanoate <=> 3-Methyl-2-oxobutanoic acid + H2O (R04441, EC 4.2.1.9). Catalysed by dihydroxy-acid dehydratase: HH_0850.
5) 3-Methyl-2-oxobutanoic acid <=> L-Valine. L-Valine + 2-Oxoglutarate <=> 3-Methyl-2-oxobutanoic acid + L-Glutamate (R01214, EC 2.6.1.42). Catalysed by branched-chain amino acid aminotransferase: ilvE (HH_0451).
6) New starting compound: 2-Oxobutanoate => (S)-2-Aceto-2-hydroxybutanoate. Pyruvate + 2-Oxobutanoate <=> (S)-2-Aceto-2-hydroxybutanoate + CO2 (R08648, EC 2.2.1.6). Catalysed by acetolactate synthase I/II/III large subunit: ilvI; acetolactate synthase I/III small subunit: ilvH.
7) (S)-2-Aceto-2-hydroxybutanoate <=> (R)-3-Hydroxy-3-methyl-2-oxopentanoate (R05069, EC 1.1.1.86). Catalysed by ketol-acid reductoisomerase: ilvC.
8) (R)-3-Hydroxy-3-methyl-2-oxopentanoate => (R)-2,3-Dihydroxy-3-methylpentanoate. (R)-2,3-Dihydroxy-3-methylpentanoate + NADP+ <=> (R)-3-Hydroxy-3-methyl-2-oxopentanoate + NADPH + H+ (R05068, EC 1.1.1.86). Catalysed by ketol-acid reductoisomerase: ilvC.
9) (R)-2,3-Dihydroxy-3-methylpentanoate => (S)-3-Methyl-2-oxopentanoic acid. (R)-2,3-Dihydroxy-3-methylpentanoate <=> (S)-3-Methyl-2-oxopentanoic acid + H2O (R05070, EC 4.2.1.9). Catalysed by dihydroxy-acid dehydratase: HH_0850.
10) (S)-3-Methyl-2-oxopentanoic acid <=> L-Isoleucine. L-Isoleucine + 2-Oxoglutarate <=> (S)-3-Methyl-2-oxopentanoic acid + L-Glutamate (R02199, EC 2.6.1.42). Catalysed by branched-chain amino acid aminotransferase: ilvE.

Reaction sequence 2
1) Oxaloacetate + Acetyl-CoA => Citrate. Citrate + CoA <=> Acetyl-CoA + H2O + Oxaloacetate (R00351, EC 2.3.3.1, 2.3.3.5). Catalysed by citrate synthase: gltA (HH_1493); 2-methylcitrate synthase: prpC (HH_0398).
2) Citrate => Isocitrate. Citrate <=> cis-Aconitate + H2O (R01325, EC 4.2.1.3). Catalysed by aconitate hydratase 2 / 2-methylisocitrate dehydratase: acnB (HH_1737). Then: Isocitrate <=> cis-Aconitate + H2O (R01900, EC 4.2.1.3). Catalysed by aconitate hydratase 2 / 2-methylisocitrate dehydratase: acnB. Alternatively: Citrate <=> Isocitrate (R01324, EC 4.2.1.3). Catalysed by aconitate hydratase 2 / 2-methylisocitrate dehydratase: acnB.
3) Isocitrate => 2-Oxoglutarate. Isocitrate + NADP+ <=> Oxalosuccinate + NADPH + H+ (R01899, EC 1.1.1.42). Catalysed by isocitrate dehydrogenase: HH_1196. Then: Oxalosuccinate <=> 2-Oxoglutarate + CO2 (R00268, EC 1.1.1.42). Catalysed by isocitrate dehydrogenase: HH_1196. Alternatively: Isocitrate + NADP+ <=> 2-Oxoglutarate + CO2 + NADPH + H+ (R00267, EC 1.1.1.42). Catalysed by isocitrate dehydrogenase: HH_1196.

Reaction sequence 3
1) L-Glutamate => N-Acetyl-L-glutamate. Acetyl-CoA + L-Glutamate <=> CoA + N-Acetyl-L-glutamate (R00259, EC 2.3.1.1). Catalysed by amino-acid N-acetyltransferase: HH_1330; glutamate N-acetyltransferase / amino-acid N-acetyltransferase: HH_1291.
2) N-Acetyl-L-glutamate => N-Acetyl-L-glutamate 5-phosphate. ATP + N-Acetyl-L-glutamate <=> ADP + N-Acetyl-L-glutamate 5-phosphate (R02649, EC 2.7.2.8). Catalysed by acetylglutamate kinase: argB (HH_0179).
3) N-Acetyl-L-glutamate 5-phosphate => N-Acetyl-L-glutamate 5-semialdehyde. N-Acetyl-L-glutamate 5-semialdehyde + Orthophosphate + NADP+ <=> N-Acetyl-L-glutamate 5-phosphate + NADPH + H+ (R03443, EC 1.2.1.38). Catalysed by N-acetyl-gamma-glutamyl-phosphate reductase: argC (HH_0669).
4) N-Acetyl-L-glutamate 5-semialdehyde => N-Acetylornithine. N-Acetylornithine + 2-Oxoglutarate <=> N-Acetyl-L-glutamate 5-semialdehyde + L-Glutamate (R02283, EC 2.6.1.11). Catalysed by acetylornithine/N-succinyldiaminopimelate aminotransferase: argD (HH_0969).
5) N-Acetylornithine => L-Ornithine. N-Acetylornithine + L-Glutamate <=> L-Ornithine + N-Acetyl-L-glutamate (R02282, EC 2.3.1.35). Catalysed by glutamate N-acetyltransferase / amino-acid N-acetyltransferase: HH_1291.

Reaction sequence 4
1) 3-Methyl-2-oxobutanoic acid + Acetyl-CoA => alpha-Isopropylmalate. alpha-Isopropylmalate + CoA <=> Acetyl-CoA + 3-Methyl-2-oxobutanoic acid + H2O (R01213, EC 2.3.3.13). Catalysed by 2-isopropylmalate synthase: leuA (HH_1137).
2) alpha-Isopropylmalate => (2R,3S)-3-Isopropylmalate. alpha-Isopropylmalate <=> 2-Isopropylmaleate + H2O (R03968, EC 4.2.1.33). Catalysed by 3-isopropylmalate/(R)-2-methylmalate dehydratase large subunit: leuC (HH_1136); 3-isopropylmalate/(R)-2-methylmalate dehydratase small subunit: leuD (HH_1135). Then: (2R,3S)-3-Isopropylmalate <=> 2-Isopropylmaleate + H2O (R04001, EC 4.2.1.33). Catalysed by 3-isopropylmalate/(R)-2-methylmalate dehydratase large subunit: leuC; 3-isopropylmalate/(R)-2-methylmalate dehydratase small subunit: leuD.
3) (2R,3S)-3-Isopropylmalate => 4-Methyl-2-oxopentanoate. (2R,3S)-3-Isopropylmalate + NAD+ <=> (2S)-2-Isopropyl-3-oxosuccinate + NADH + H+ (R04426, EC 1.1.1.85). Catalysed by 3-isopropylmalate dehydrogenase: leuB (HH_1134). Then: 4-Methyl-2-oxopentanoate + CO2 <=> (2S)-2-Isopropyl-3-oxosuccinate (R01652). Non-enzymatic.

Reaction sequence 5 (genes listed for only part of it)
1) Pyruvate => (R)-2-Methylmalate. Reaction R07399. No gene is listed for this step.
2) (R)-2-Methylmalate => 2-Methylmaleate. (R)-2-Methylmalate <=> 2-Methylmaleate + H2O (R03896, EC 4.2.1.35). Catalysed by 3-isopropylmalate/(R)-2-methylmalate dehydratase large subunit: leuC; 3-isopropylmalate/(R)-2-methylmalate dehydratase small subunit: leuD.
3) 2-Methylmaleate => D-erythro-3-Methylmalate. 2-Methylmaleate + H2O <=> D-erythro-3-Methylmalate (R03898, EC 4.2.1.35). Catalysed by 3-isopropylmalate/(R)-2-methylmalate dehydratase large subunit: leuC; 3-isopropylmalate/(R)-2-methylmalate dehydratase small subunit: leuD.
4) D-erythro-3-Methylmalate => 2-Oxobutanoate. 2-Oxobutanoate + CO2 + NADH + H+ <=> D-erythro-3-Methylmalate + NAD+ (R00994, EC 1.1.1.85). Catalysed by 3-isopropylmalate dehydrogenase: leuB.

Further reactions
- L-Aspartate => 4-Phospho-L-aspartate. ATP + L-Aspartate <=> ADP + 4-Phospho-L-aspartate (R00480, EC 2.7.2.4). Catalysed by aspartate kinase: lysC (HH_0618).
- 4-Phospho-L-aspartate => L-Aspartate 4-semialdehyde. L-Aspartate 4-semialdehyde + Orthophosphate + NADP+ <=> 4-Phospho-L-aspartate + NADPH + H+ (R02291, EC 1.2.1.11). Catalysed by aspartate-semialdehyde dehydrogenase: asd (HH_1874).
- Links 2-Oxoglutarate + L-Phenylalanine and L-Glutamate + Phenylpyruvate. L-Phenylalanine + 2-Oxoglutarate <=> Phenylpyruvate + L-Glutamate (R00694, EC 2.6.1.1). Catalysed by aspartate aminotransferase: HH_1671.
- Links 2-Oxoglutarate + L-Tyrosine and L-Glutamate + 3-(4-Hydroxyphenyl)pyruvate. L-Tyrosine + 2-Oxoglutarate <=> 3-(4-Hydroxyphenyl)pyruvate + L-Glutamate (R00734, EC 2.6.1.1). Catalysed by aspartate aminotransferase: HH_1671.
- 2-Oxoglutarate => Succinyl-CoA. 2 Reduced ferredoxin + Succinyl-CoA + CO2 + 2 H+ <=> 2 Oxidized ferredoxin + 2-Oxoglutarate + CoA (R01197, EC 1.2.7.11, 1.2.7.3). Catalysed by 2-oxoglutarate/2-oxoacid ferredoxin oxidoreductase subunit alpha: oorA (HH_1569); 2-oxoglutarate/2-oxoacid ferredoxin oxidoreductase subunit beta: oorB (HH_1568); 2-oxoglutarate ferredoxin oxidoreductase subunit delta: oorD (HH_1570); 2-oxoglutarate ferredoxin oxidoreductase subunit gamma: oorC (HH_1567).
- Pyruvate => Acetyl-CoA. 2 Reduced ferredoxin + Acetyl-CoA + CO2 + 2 H+ <=> 2 Oxidized ferredoxin + Pyruvate + CoA (R01196, EC 1.2.7.1, 1.2.7.11). Catalysed by pyruvate ferredoxin oxidoreductase alpha subunit: porA (HH_0547); pyruvate ferredoxin oxidoreductase beta subunit: porB (HH_0546); pyruvate ferredoxin oxidoreductase delta subunit: porD (HH_0548); pyruvate ferredoxin oxidoreductase gamma subunit: porG (HH_0549); 2-oxoglutarate/2-oxoacid ferredoxin oxidoreductase subunit alpha: oorA; 2-oxoglutarate/2-oxoacid ferredoxin oxidoreductase subunit beta: oorB.
- Pyruvate => Acetyl-CoA. Pyruvate + CoA + Oxidized flavodoxin <=> Acetyl-CoA + CO2 + Reduced flavodoxin (R10866, EC 1.2.8.1). Catalysed by pyruvate synthase (flavodoxin) subunit A: porA; pyruvate synthase (flavodoxin) subunit B: porB; pyruvate synthase (flavodoxin) subunit C: porG; pyruvate synthase (flavodoxin) subunit D: porD.
- 2-Oxobutanoate => Propanoyl-CoA. 2 Oxidized ferredoxin + 2-Oxobutanoate + CoA <=> 2 Reduced ferredoxin + Propanoyl-CoA + CO2 + 2 H+ (R01199, EC 1.2.7.1). Catalysed by pyruvate ferredoxin oxidoreductase alpha subunit: porA; pyruvate ferredoxin oxidoreductase beta subunit: porB; pyruvate ferredoxin oxidoreductase delta subunit: porD; pyruvate ferredoxin oxidoreductase gamma subunit: porG.
- 2-Oxobutanoate <=> (S)-2-Aminobutanoate. (S)-2-Aminobutanoate + 2-Oxoglutarate <=> 2-Oxobutanoate + L-Glutamate (R10991, EC 2.6.1.42). Catalysed by branched-chain amino acid aminotransferase: ilvE.
- Oxaloacetate <=> L-Aspartate. L-Aspartate + 2-Oxoglutarate <=> Oxaloacetate + L-Glutamate (R00355, EC 2.6.1.1). Catalysed by aspartate aminotransferase: HH_1671.
- alpha-Isopropylmalate => (2R,3S)-3-Isopropylmalate. (2R,3S)-3-Isopropylmalate <=> alpha-Isopropylmalate (R10170, EC 4.2.1.33). Catalysed by 3-isopropylmalate/(R)-2-methylmalate dehydratase large subunit: leuC; 3-isopropylmalate/(R)-2-methylmalate dehydratase small subunit: leuD.
- (2R,3S)-3-Isopropylmalate => 4-Methyl-2-oxopentanoate. (2R,3S)-3-Isopropylmalate + NAD+ <=> 4-Methyl-2-oxopentanoate + CO2 + NADH + H+ (R10052, EC 1.1.1.85). Catalysed by 3-isopropylmalate dehydrogenase: leuB.
- 4-Methyl-2-oxopentanoate <=> L-Leucine. L-Leucine + 2-Oxoglutarate <=> 4-Methyl-2-oxopentanoate + L-Glutamate (R01090, EC 2.6.1.42). Catalysed by branched-chain amino acid aminotransferase: ilvE.
- 2-(2'-Methylthio)ethylmalic acid <=> 3-(2'-Methylthio)ethylmalic acid (R08620, EC 4.2.1.170). Catalysed by 3-isopropylmalate/(R)-2-methylmalate dehydratase large subunit: leuC.
- Links 2-Oxo-5-methylthiopentanoic acid and Homomethionine. 2-Oxo-5-methylthiopentanoic acid + L-Amino acid <=> Homomethionine + 2-Oxo acid (R08622, EC 2.6.1.-). Catalysed by branched-chain amino acid aminotransferase: ilvE.
- 2-(3'-Methylthio)propylmalic acid <=> 3-(3'-Methylthio)propylmalic acid (R08624, EC 4.2.1.170). Catalysed by 3-isopropylmalate/(R)-2-methylmalate dehydratase large subunit: leuC.
- Links 2-Oxo-6-methylthiohexanoic acid and Dihomomethionine. 2-Oxo-6-methylthiohexanoic acid + L-Amino acid <=> Dihomomethionine + 2-Oxo acid (R08626, EC 2.6.1.-). Catalysed by branched-chain amino acid aminotransferase: ilvE.
- 2-(4'-Methylthio)butylmalic acid <=> 3-(4'-Methylthio)butylmalic acid (R08628, EC 4.2.1.170). Catalysed by 3-isopropylmalate/(R)-2-methylmalate dehydratase large subunit: leuC.
- 2-(5'-Methylthio)pentylmalic acid <=> 3-(5'-Methylthio)pentylmalic acid (R08634, EC 4.2.1.170). Catalysed by 3-isopropylmalate/(R)-2-methylmalate dehydratase large subunit: leuC.
- 2-(6'-Methylthio)hexylmalic acid <=> 3-(6'-Methylthio)hexylmalic acid (R08641, EC 4.2.1.170). Catalysed by 3-isopropylmalate/(R)-2-methylmalate dehydratase large subunit: leuC.
- 2-(7'-Methylthio)heptylmalic acid <=> 3-(7'-Methylthio)heptylmalic acid (R08645, EC 4.2.1.170). Catalysed by 3-isopropylmalate/(R)-2-methylmalate dehydratase large subunit: leuC.

The pathway described above: 2-Oxocarboxylic acid metabolism - Helicobacter hepaticus
KEGG pathway hhe01210
Class: Pathway map

Modules complete in this genome
- Valine/isoleucine biosynthesis, pyruvate => valine / 2-oxobutanoate => isoleucine (M00019)
- Ornithine biosynthesis, glutamate => ornithine (M00028)
- Citrate cycle, first carbon oxidation, oxaloacetate => 2-oxoglutarate (M00010)
- Leucine biosynthesis, 2-oxoisovalerate => 2-oxoisocaproate (M00432)
- Pyruvate oxidation, pyruvate => acetyl-CoA (M00307)
